Transport, Outer Membrane in an organism or community that the file does not name
Subsystem of SRR9220520.asm1 (Gibbons-Lab/2021_microbiome_course_data), a genome-scale metabolic model of an organism or community that the file does not name. It holds 24 reactions.
The model file names no subsystems; reactions are grouped by the subsystem or pathway that their identifiers have in BiGG, VMH, KEGG or MetaCyc, so a group may be only a fragment of its pathway.

1. 1,4-alpha-D-glucan transport via diffusion (extracellular to periplasm) irreversible (14GLUCANtexi), EC 2.4.1.161
   1,4-alpha-D-glucan [extracellular space] -> 1,4-alpha-D-glucan [periplasm]
   MetaNetX MNXR94694

2. 2 5 diketo D gluconate transport via diffusion  extracellular to periplasm (25DKGLCNtex)
   2,5-diketo-D-gluconate [extracellular space] <-> 2,5-diketo-D-gluconate [periplasm]

3. 3OXOADPt LPAREN ex RPAREN (3OXOADPt_ex)
   3-Oxoadipate [extracellular space] <-> 3-Oxoadipate [periplasm]
   MetaNetX MNXR94968

4. Protocatechuate outher membrane transport (3_4DHBZt2)
   3,4-Dihydroxybenzoate [extracellular space] <-> 3,4-Dihydroxybenzoate [periplasm]
   MetaNetX MNXR94985

5. 4-Hydroxybenzoate transport (extracellular) (4HBZtex)
   4-Hydroxybenzoate [extracellular space] <-> 4-Hydroxybenzoate [periplasm]
   MetaNetX MNXR95013

6. 4 Oxopentanoate transport via diffusion (4OXPTNtex)
   4 Oxopentanoate [extracellular space] <-> 4 Oxopentanoate [periplasm]

7. Adenosine transport via diffusion (extracellular to periplasm) (ADNtex)
   Adenosine [extracellular space] <-> Adenosine [periplasm]
   MetaNetX MNXR95460

8. Benzyl alcohol transport via diffusion (extraorganism to periplasm) (BZALCtex)
   Benzyl alcohol [periplasm] <-> Benzyl alcohol [extracellular space]
   MetaNetX MNXR96361

9. Co transport via diffusion (extracellular to periplasm) (COt_1)
   Carbon monoxide [extracellular space] <-> Carbon monoxide [periplasm]
   Genes: none (spontaneous)
   MetaNetX MNXR96863

10. Creatine transport via diffusion  extracellular to periplasm (CREATtex)
   Creatine cytosol [extracellular space] <-> Creatine cytosol [periplasm]

11. Creatinine transport via diffusion  extracellular to periplasm (CRTNtex)
   Creatinine [extracellular space] <-> Creatinine [periplasm]

12. Ferric-dicitrate transport via ton system (extracellular) (FE3DCITtonex)
   Fe(III)dicitrate [extracellular space] + H+ [periplasm] -> Fe(III)dicitrate [periplasm] + H+ [cytosol]
   MetaNetX MNXR99509

13. Fe-enterobactin transport via ton system (extracellular) (FEENTERtonex)
   Fe-enterobactin [extracellular space] + H+ [periplasm] -> Fe-enterobactin [periplasm] + H+ [cytosol]
   MetaNetX MNXR99549

14. Glutarate transport via diffusion  extracellular to periplasm (GLUTARtex)
   Glutarate [extracellular space] <-> Glutarate [periplasm]

15. Bicarbonate transport via diffusion (extracellular to periplasm) (HCO3tex)
   Bicarbonate [extracellular space] <-> Bicarbonate [periplasm]
   Rhea 28695, 28696; MetaNetX MNXR100484

16. MaltoseMaltotriose transport via diffusion (extracellular to periplasm) irreversible (MALTtexi)
   Maltose [extracellular space] -> Maltose [periplasm]
   Rhea 33171, 33172; MetaNetX MNXR101364

17. Phenylethanol transport difusion (PEALtex)
   Phenylethyl alcohol [extracellular space] <-> Phenylethyl alcohol [periplasm]

18. R 3 Hydroxy acid transport diffusion C100  extracellular to periplasm (RHA100tex)
   3 hydroxydecanoic acid [periplasm] <-> 3 hydroxydecanoic acid [extracellular space]

19. R 3 Hydroxy acid transport diffusion C101  extracellular to periplasm (RHA101tex)
   3 Hydroxy 4Z decenic acid [periplasm] <-> 3 Hydroxy 4Z decenic acid [extracellular space]

20. R 3 Hydroxy acid transport diffusion C140  extracellularperiplasm (RHA140tex)
   3 Hydroxytetradecanoic acid [periplasm] <-> 3 Hydroxytetradecanoic acid [extracellular space]

21. R 3 Hydroxy acid transport diffusion C60  extracellular to periplasm (RHA60tex)
   3 hydroxyhexanoic acid [periplasm] <-> 3 hydroxyhexanoic acid [extracellular space]

22. Salmochelin S4 Fe III transport via ton system extracellular (SALCHS4FEtonex)
   H+ [periplasm] + Salmochelin-S4-Fe-III [extracellular space] -> H+ [cytosol] + Salmochelin-S4-Fe-III [periplasm]
   MetaNetX MNXR104258

23. Trinitrotoluene transport via diffusion  extracellular to periplasm  irreversible (TNTtex)
   2 4 6 Trinitrotoluene [extracellular space] -> 2 4 6 Trinitrotoluene [periplasm]

24. Uridine transport via diffusion (extracellular to periplasm) (URItex)
   Uridine [extracellular space] <-> Uridine [periplasm]
   MetaNetX MNXR105165